blankName (saracardoso/Metabolic_Models): Glycerophospholipid metabolism
Organism: Homo sapiens
94 reactions and 109 genes.

- ATP + glycerol → ADP + H+ + sn-glycerol-3-phosphate in the mitochondria. MAR00448 (EC 2.7.1.30), encoded by GK5 or GK2 or GK or GK3. PMID 6316940. KEGG R00847; MetaNetX MNXR100348. Closed in the default model.
- sn-glycerol-3-phosphate + acyl-CoA pool → CoA + 1-acylglycerol-3P pool in the mitochondria. MAR00579 (EC 2.3.1.15), encoded by GPAM or GPAT3 or GPAT4 or GPAT2. PMID 12573444, 17170135, 17389595. KEGG R00851.
- 1-acylglycerol-3P pool + acyl-CoA pool → CoA + phosphatidate-CL pool in the mitochondria. MAR00580 (EC 2.3.1.51), encoded by ABHD5 or AGPAT4 or MBOAT2 or AGPAT5 or AGPAT3 or AGPAT2 or MBOAT1 or LCLAT1 or AGPAT1. PMID 16620771. KEGG R02241.
- CTP + H+ + phosphatidate-CL pool → CDP-diacylglycerol-CL pool + PPi in the mitochondria. MAR00581 (EC 2.7.7.41), encoded by CDS2 or CDS1. PMID 1330695, 9115637.
- CDP-diacylglycerol-CL pool + sn-glycerol-3-phosphate → CMP + H+ + PGP-CL pool in the mitochondria. MAR00582 (EC 2.7.8.5), encoded by PGS1. PMID 10799718, 12531542, 566612. Closed in the default model.
- H2O + PGP-CL pool → PG-CL pool + Pi in the mitochondria. MAR00584 (EC 3.1.3.27), no gene assigned. PMID 10799718, 12531542, 566612. Closed in the default model.
- CDP-diacylglycerol-CL pool + PG-CL pool → CL pool + CMP + H+ in the mitochondria. MAR00586 (EC 2.7.8.-), encoded by CRLS1. PMID 10799718, 12531542, 1550861, 566612, 7833797. KEGG R02030; MetaNetX MNXR96794. Closed in the default model.
- DHAP + H+ + NADH → NAD+ + sn-glycerol-3-phosphate in the peroxisome. MAR00481 (EC 1.1.1.8), encoded by GPD1L or GPD1. PMID 17045662, 7772607. KEGG R00842; MetaNetX MNXR99876. Closed in the default model.
- 1-acylglycerol-3P pool + acyl-CoA pool → CoA + phosphatidate-LD-PC pool in the cytosol. MAR00589 (EC 2.3.1.51), encoded by ABHD5 or AGPAT4 or MBOAT2 or AGPAT5 or AGPAT3 or AGPAT2 or MBOAT1 or LCLAT1 or AGPAT1. PMID 16620771. KEGG R02241. Closed in the default model.
- H2O + phosphatidate-LD-PC pool → 1,2-diacylglycerol-LD-PC pool + Pi in the cytosol. MAR00597 (EC 3.1.3.4), encoded by PLPP1 or LPIN2 or PLPPR2 or PLPPR4 or PLPPR3 or LPIN3 or LPIN1 or PLPP2 or PLPP5 or PLPP3 or PLPP4. PMID 8403799, 9370313. KEGG R02239. Closed in the default model.
- 1,2-diacylglycerol-LD-PC pool + CDP-choline → CMP + H+ + PC-LD pool in the cytosol. MAR00625 (EC 2.7.8.2), encoded by CHPT1 or CEPT1. PMID 3029085, 6295501. MetaNetX MNXR96592. Closed in the default model.
- PC-LD pool + serine → choline + PS-LD pool in the cytosol. MAR00623 (EC 2.7.8.29), encoded by PTDSS1. PMID 10718344, 10600531. KEGG R07377.
- ATP + choline → ADP + H+ + phosphocholine in the cytosol. MAR00636 (EC 2.7.1.32), encoded by CHKB or CHKA. PMID 11964179, 1618328, 199433, 9370318. Rhea 12838, 12837; KEGG R01021; MetaNetX MNXR96702.
- CTP + H+ + phosphocholine → CDP-choline + PPi in the cytosol. MAR00638 (EC 2.7.7.15), encoded by PCYT1B or PCYT1A. PMID 10480912, 2557076, 8385107, 9593753. Rhea 18998, 18997; KEGG R01890; MetaNetX MNXR96686.
- 1,2-diacylglycerol-bile-PC pool + CDP-choline → bile-PC pool + CMP + H+ in the cytosol. MAR00468 (EC 2.7.8.2), encoded by CHPT1 or CEPT1. PMID 3029085, 6295501. MetaNetX MNXR96592. Closed in the default model.
- H2O + phosphocholine → choline + Pi in the cytosol. MAR08424 (EC 3.1.3.75), encoded by PHOSPHO1. Rhea 10493, 10492; KEGG R06871; MetaNetX MNXR96686. Closed in the default model.
- acetyl-CoA + choline → acetylcholine + CoA in the cytosol. MAR00640 (EC 2.3.1.6), encoded by CHAT. Rhea 18822, 18821; KEGG R01023; MetaNetX MNXR96666. Closed in the default model.
- acetylcholine + H2O → acetate + choline + H+ in the cytosol. MAR00641 (EC 3.1.1.7, 3.1.1.8), encoded by ACHE or BCHE. Rhea 17562, 17561; KEGG R01026. Closed in the default model.
- H+ + PS-LD pool → CO2 + PE-LD pool in the cytosol. MAR00627 (EC 4.1.1.65), encoded by PISD. KEGG R02055.
- PE-LD pool + serine → ethanolamine + PS-LD pool in the cytosol. MAR00622 (EC 2.7.8.29), encoded by PTDSS2. PMID 15052332. KEGG R07376; MetaNetX MNXR103291. Closed in the default model.
- ethanolamine → acetaldehyde + H+ + NH3 in the cytosol. MAR00647 (EC 4.3.1.7), no gene assigned. KEGG R00749; MetaNetX MNXR97968. Closed in the default model.
- ATP + ethanolamine → ADP + ethanolamine-phosphate + H+ in the cytosol. MAR00648 (EC 2.7.1.82), encoded by CHKB or CHKA or ETNK1 or ETNK2. PMID 216713, 9370318. KEGG R01468; MetaNetX MNXR97969.
- ethanolamine-phosphate + H2O → ethanolamine + Pi in the cytosol. MAR00649 (EC 3.1.3.75), encoded by PHOSPHO1. PMID 14983068. KEGG R06870; MetaNetX MNXR97976. Closed in the default model.
- CTP + ethanolamine-phosphate + H+ → CDP-ethanolamine + PPi in the cytosol. MAR00651 (EC 2.7.7.14), encoded by PCYT2. PMID 8385107. Rhea 24593, 24592; KEGG R02038; MetaNetX MNXR102498.
- 1,2-diacylglycerol-LD-PE pool + CDP-ethanolamine → CMP + H+ + PE-LD pool in the cytosol. MAR00614 (EC 2.7.8.1), encoded by CEPT1 or SELENOI. PMID 17132865. KEGG R02057; MetaNetX MNXR96611.
- H2O + PE-LD pool → ethanolamine + H+ + phosphatidate-LD-PE pool in the cytosol. MAR00642 (EC 3.1.4.4), encoded by PLD1 or PLD3 or PLD2 or PLD4. PMID 1869526. KEGG R02051. Closed in the default model.
- H2O + phosphatidate-LD-PE pool → 1,2-diacylglycerol-LD-PE pool + Pi in the cytosol. MAR00598 (EC 3.1.3.4), encoded by PLPP1 or LPIN2 or PLPPR2 or PLPPR4 or PLPPR3 or LPIN3 or LPIN1 or PLPP2 or PLPP5 or PLPP3 or PLPP4. PMID 8403799, 9370313. KEGG R02239.
- H2O + PE-LD pool → 1-acyl-PE pool + H+ + fatty acid pool in the cytosol. MAR00643 (EC 3.1.1.4), encoded by PLA2G10 or PLA2G3 or PLA2G4C or PLA2G4A or PLA2G2D or PLA2G12A or PLA2G5 or PLA2G12B or PLA2G2F or PLA2G4D or PLB1 or PLA2G4F or JMJD7-PLA2G4B or PLA2G1B or PLAAT3 or PLA2G6 or PLA2G2C or PLA2G4E or PLA2G2A or PLA2G2E or PLA2G4B. KEGG R02053.
- 1-acyl-PE pool + acyl-CoA pool → CoA + PE-LD pool in the cytosol. MAR00644 (EC 2.3.1.23), encoded by LPCAT2 or LPCAT3 or LPCAT1 or LPCAT4. KEGG R04480; MetaNetX MNXR108914. Closed in the default model.
- PE-LD pool + SAM → H+ + PE-NME-LD pool + SAH in the cytosol. MAR00653 (EC 2.1.1.17), encoded by PEMT. KEGG R02056; MetaNetX MNXR107293. Closed in the default model.
- PE-NME-LD pool + SAM → H+ + PPE-NME2-LD pool + SAH in the cytosol. MAR00654 (EC 2.1.1.17), encoded by PEMT. PMID 12431977. KEGG R03424; MetaNetX MNXR103445. Closed in the default model.
- PPE-NME2-LD pool + SAM → H+ + PC-LD pool + SAH in the cytosol. MAR00657 (EC 2.1.1.17), encoded by PEMT. PMID 12431977. KEGG R01320; MetaNetX MNXR103938. Closed in the default model.
- H2O + PC-LD pool → choline + H+ + phosphatidate-LD-PC pool in the cytosol. MAR00629 (EC 3.1.4.4), encoded by PLD1 or PLD3 or PLD2 or PLD4 or PLD6. PMID 10425394, 10818442, 1869526. KEGG R01310. Closed in the default model.
- H2O + PC-LD pool → 2-lysolecithin pool + H+ + fatty acid pool in the cytosol. MAR00630 (EC 3.1.1.4), encoded by PLA2G10 or PLA2G3 or PLA2G4C or PLA2G4A or PLA2G2D or PLA2G12A or PLA2G5 or PLA2G12B or PLA2G2F or PLA2G4D or PLB1 or PLA2G4F or JMJD7-PLA2G4B or PLA2G1B or PLAAT3 or PLA2G6 or PLA2G2C or PLA2G4E or PLA2G2A or PLA2G2E or PLA2G4B. PMID 11275266, 14744027, 7356635. KEGG R01315. Closed in the default model.
- 2-lysolecithin pool + acyl-CoA pool → CoA + PC-LD pool in the cytosol. MAR00632 (EC 2.3.1.23), encoded by LPCAT2 or LPCAT3 or LPCAT1 or LPCAT4. KEGG R01318; MetaNetX MNXR106921.
- cholesterol + PC-LD pool → 2-lysolecithin pool + cholesterol-ester pool in the cytosol. MAR00634 (EC 2.3.1.43), encoded by LCAT. PMID 4335615, 4340992, 9829992. KEGG R02114; MetaNetX MNXR107314, MNXR124321. Closed in the default model.
- 2-lysolecithin pool + H2O → H+ + sn-glycerol-3-PC + fatty acid pool in the cytosol. MAR00633 (EC 3.1.1.5), encoded by LYPLA2 or PNPLA6 or PLA2G15 or LGALS13 or CLC or PLA2G4A or LYPLA1 or PNPLA7 or PNPLA8 or PLB1 or ASPG or CLCF1. KEGG R02746.
- H2O + sn-glycerol-3-PC → choline + H+ + sn-glycerol-3-phosphate in the cytosol. MAR00635 (EC 3.1.4.2), encoded by GPCPD1. KEGG R01030.
- sn-glycerol-3-phosphate [cytosol] + ubiquinone [mitochondria] → DHAP [cytosol] + ubiquinol [mitochondria]. MAR00483 (EC 1.1.5.3), encoded by GPD2. PMID 11955283, 2115809, 2923620, 3338458, 340460, 8401296, 8549872, 8579375, 9171333, 9244403, 9559543. KEGG R00849; MetaNetX MNXR106713. Closed in the default model.
- DHAP + H+ + NADPH → NADP+ + sn-glycerol-3-phosphate in the cytosol. MAR00478 (EC 1.1.1.94), encoded by GPD1. PMID 16460752. Rhea 11094, 11092; KEGG R00844; MetaNetX MNXR99876. Closed in the default model.
- FAD + sn-glycerol-3-phosphate → DHAP + FADH2 in the cytosol. MAR00482 (EC 1.1.5.3), encoded by GPD2. KEGG R00848; MetaNetX MNXR99875. Closed in the default model.
- DHAP + H+ + NADH → NAD+ + sn-glycerol-3-phosphate in the cytosol. MAR00479 (EC 1.1.1.8), encoded by GPD1L or GPD1. PMID 17045662, 7772607. KEGG R00842; MetaNetX MNXR99876. Closed in the default model.
- sn-glycerol-3-phosphate + CDP-diacylglycerol-CL pool → CMP + H+ + PGP-CL pool in the cytosol. Phosphatidyl-CMP: Glycerophosphate Phosphatidyltransferase (EC 2.7.8.11), encoded by PGS1. PMID 10799718. MetaNetX MNXR102578.
- H2O + PGP-CL pool → Pi + PG-CL pool in the cytosol. Phosphatidylglycerol Phosphate Phosphatase (Homo Sapiens) (EC 3.1.3.27), encoded by PTPMT1. PMID 10799718. MetaNetX MNXR102585.
- PG-CL pool + CDP-diacylglycerol-CL pool → CL pool + CMP + H+ in the cytosol. Cardiolipin Synthase (Homo Sapiens) (EC 2.3.1.21), encoded by CRLS1. PMID 10799718. MetaNetX MNXR96795.
- H2O + sn-glycerol-3-PC → glycerol + H+ + phosphocholine in the cytosol. MAR09805 (EC 3.1.4.38), encoded by ENPP6. KEGG R02591; MetaNetX MNXR107601. Closed in the default model.
- ATP + glycerol → ADP + H+ + sn-glycerol-3-phosphate in the cytosol. MAR00450 (EC 2.7.1.30), encoded by GK5 or GK2 or GK or GK3. PMID 15845384, 6316940. KEGG R00847; MetaNetX MNXR100348. Closed in the default model.
- H2O + sn-glycerol-3-PC → choline + H+ + Glycerol 2-Phosphate in the cytosol. Glycerophosphocholine Phosphodiesterase (EC 3.1.4.2), encoded by GPCPD1. PMID 182119, 3829393.
- alkyl-glycerone-3-phosphate + 2 H+ + NADPH + fatty acid pool → 2-acyl-1-alkyl-sn-glycero-3-phosphate + H2O + NADP+ in the cytosol. MAR07597, no gene assigned. MetaNetX MNXR95541. Closed in the default model.
- 1-acyl-PE pool + H2O → H+ + sn-glycerol-3-PE + fatty acid pool in the cytosol. MAR00645 (EC 3.1.1.5), encoded by LYPLA2 or PNPLA6 or PLA2G15 or LGALS13 or CLC or PLA2G4A or LYPLA1 or PNPLA7 or PNPLA8 or PLB1 or ASPG or CLCF1. KEGG R03416.
- H2O + sn-glycerol-3-PE → ethanolamine + H+ + sn-glycerol-3-phosphate in the cytosol. MAR00646 (EC 3.1.4.2), encoded by GPCPD1. KEGG R01470; MetaNetX MNXR100411.
- 1,2-diacylglycerol-LD-PS pool + CDP-ethanolamine → CMP + H+ + PE-PS-LD pool in the cytosol. MAR00615 (EC 2.7.8.1), encoded by CEPT1 or SELENOI. PMID 17132865. KEGG R02057; MetaNetX MNXR96611.
- CO2 + PE-PS-LD pool → H+ + PS-LD pool in the cytosol. MAR00616 (EC 4.1.1.65), encoded by PISD. PMID 15052332, 6859873, 9211308. KEGG R02055.
- H2O + PS-LD pool → H+ + phosphatidate-LD-PS pool + serine in the cytosol. MAR00660 (EC 3.1.4.4), encoded by PLD1 or PLD3 or PLD2 or PLD4. PMID 11182251. MetaNetX MNXR103867. Closed in the default model.
- H2O + phosphatidate-LD-PS pool → 1,2-diacylglycerol-LD-PS pool + Pi in the cytosol. MAR00599 (EC 3.1.3.4), encoded by PLPP1 or LPIN2 or PLPPR2 or PLPPR4 or PLPPR3 or LPIN3 or LPIN1 or PLPP2 or PLPP5 or PLPP3 or PLPP4. PMID 8403799, 9370313. KEGG R02239.
- ethanolamine-phosphate + SAM → H+ + N-methylethanolamine-phosphate + SAH in the cytosol. MAR04627 (EC 2.1.1.103), encoded by CYP27A1. PMID 2403362. KEGG R02037; MetaNetX MNXR105345. Closed in the default model.
- N-methylethanolamine-phosphate + SAM → 2 H+ + phosphodimethylethanolamine + SAH in the cytosol. MAR04838 (EC 2.1.1.103), encoded by CYP27A1. PMID 2403362. KEGG R06868; MetaNetX MNXR105385. Closed in the default model.
- phosphodimethylethanolamine + SAM → phosphocholine + SAH in the cytosol. MAR04839 (EC 2.1.1.103), encoded by CYP27A1. PMID 2403362. KEGG R06869; MetaNetX MNXR105386. Closed in the default model.
- 1-acylglycerol-3P pool + acyl-CoA pool → CoA + phosphatidate-LD-PE pool in the cytosol. MAR00590 (EC 2.3.1.51), encoded by ABHD5 or AGPAT4 or MBOAT2 or AGPAT5 or AGPAT3 or AGPAT2 or MBOAT1 or LCLAT1 or AGPAT1. PMID 16620771. KEGG R02241. Closed in the default model.
- 1-acylglycerol-3P pool + acyl-CoA pool → CoA + phosphatidate-LD-PS pool in the cytosol. MAR00591 (EC 2.3.1.51), encoded by ABHD5 or AGPAT4 or MBOAT2 or AGPAT5 or AGPAT3 or AGPAT2 or MBOAT1 or LCLAT1 or AGPAT1. PMID 16620771. KEGG R02241.
- 1-acylglycerol-3P pool + acyl-CoA pool → CoA + phosphatidate-LD-PI pool in the cytosol. MAR00592 (EC 2.3.1.51), encoded by ABHD5 or AGPAT4 or MBOAT2 or AGPAT5 or AGPAT3 or AGPAT2 or MBOAT1 or LCLAT1 or AGPAT1. PMID 16620771. KEGG R02241.
- H2O + phosphatidate-LD-PI pool → 1,2-diacylglycerol-LD-PI pool + Pi in the cytosol. MAR00600 (EC 3.1.3.4), encoded by PLPP1 or LPIN2 or PLPPR2 or PLPPR4 or PLPPR3 or LPIN3 or LPIN1 or PLPP2 or PLPP5 or PLPP3 or PLPP4. PMID 8403799, 9370313. KEGG R02239. Closed in the default model.
- CTP + H+ + phosphatidate-LD-PI pool → CDP-diacylglycerol-LD-PI pool + PPi in the cytosol. Phosphatidate Cytidylyltransferase (EC 2.7.7.41), encoded by CDS2 or CDS1. MetaNetX MNXR96563.
- CDP-diacylglycerol-LD-PI pool + PPi → CTP + H+ + phosphatidate-LD-PI pool in the cytosol. MAR00607 (EC 2.7.7.41), encoded by CDS2 or CDS1. PMID 1330695, 9370329. KEGG R01799. Closed in the default model.
- CDP-diacylglycerol-LD-PI pool + inositol → CMP + H+ + PI pool in the cytosol. MAR00610 (EC 2.7.8.11), encoded by CDIPT. PMID 9370331. KEGG R01802; MetaNetX MNXR96527.
- 1-acylglycerol-3P pool + acyl-CoA pool → CoA + phosphatidate-LD-SM pool in the cytosol. MAR00593 (EC 2.3.1.51), encoded by ABHD5 or AGPAT4 or MBOAT2 or AGPAT5 or AGPAT3 or AGPAT2 or MBOAT1 or LCLAT1 or AGPAT1. PMID 16620771. KEGG R02241. Closed in the default model.
- H2O + phosphatidate-LD-SM pool → 1,2-diacylglycerol-LD-SM pool + Pi in the cytosol. MAR00601 (EC 3.1.3.4), encoded by PLPP1 or LPIN2 or PLPPR2 or PLPPR4 or PLPPR3 or LPIN3 or LPIN1 or PLPP2 or PLPP5 or PLPP3 or PLPP4. PMID 8403799, 9370313. KEGG R02239. Closed in the default model.
- 1-acylglycerol-3P-bile-PC pool + acyl-CoA-bile-PC pool → CoA + phosphatidate-bile-PC pool in the cytosol. MAR00594 (EC 2.3.1.51), encoded by ABHD5 or AGPAT4 or MBOAT2 or AGPAT5 or AGPAT3 or AGPAT2 or MBOAT1 or LCLAT1 or AGPAT1. PMID 16620771. KEGG R02241. Closed in the default model.
- H2O + phosphatidate-bile-PC pool → 1,2-diacylglycerol-bile-PC pool + Pi in the cytosol. MAR00602 (EC 3.1.3.4), encoded by PLPP1 or LPIN2 or PLPPR2 or PLPPR4 or PLPPR3 or LPIN3 or LPIN1 or PLPP2 or PLPP5 or PLPP3 or PLPP4. PMID 15258914, 17463059. KEGG R02239. Closed in the default model.
- CDP-diacylglycerol-LD-PI pool + inositol → CMP + H+ + PI pool in the endoplasmic reticulum. MAR00613 (EC 2.7.8.11), encoded by CDIPT. PMID 9370331. KEGG R01802.
- NADP+ + 1-acylglycerol-3P pool ⇌ acylglycerone-phosphate + H+ + NADPH in the cytosol. MAR07591 (EC 1.1.1.2), encoded by AKR1A1. PMID 7669785. KEGG R02756.
- acylglycerone-phosphate + Hydroxy Alkyl Chain → alkyl-glycerone-3-phosphate + H+ + fatty acid pool in the peroxisome. MAR07594 (EC 2.5.1.26), encoded by AGPS. KEGG R04311; MetaNetX MNXR108801, MNXR95614.
- 2-acetyl-1-alkyl-sn-glycero-3-phosphocholine + H2O → 1-organyl-2-lyso-sn-glycero-3-phosphocholine + acetate + H+ in the extracellular. MAR07612 (EC 3.1.1.47), encoded by PLA2G7. KEGG R04452; MetaNetX MNXR102323, MNXR108896. Closed in the default model.
- ATP + glycerone → ADP + DHAP + H+ in the extracellular. MAR07755 (EC 2.7.1.29), encoded by TKFC. KEGG R01011; MetaNetX MNXR97361.
- acetylcholine + CoA → acetyl-CoA + choline in the nucleus. MAR08362 (EC 2.3.1.6), encoded by CHAT. Rhea 18824, 18821; KEGG R01023; MetaNetX MNXR96685. Closed in the default model.
- acetylcholine + H2O → acetate + choline + H+ in the extracellular. MAR08421 (EC 3.1.1.7, 3.1.1.8), encoded by ACHE or BCHE. Rhea 17562, 17561; KEGG R01026; MetaNetX MNXR95261. Closed in the default model.
- 2-acetyl-1-alkyl-sn-glycero-3-phosphocholine + H2O → 1-alkyl-2-lysoglycerol-3-phosphocholine + acetate + H+ in the extracellular. MAR08519 (EC 3.1.1.47), encoded by PLA2G7. KEGG R04452; MetaNetX MNXR102323. Closed in the default model.
- 1-radyl-2-acyl-sn-glycero-3-phosphocholine + H2O → 1-alkyl-2-lysoglycerol-3-phosphocholine + H+ + fatty acid pool in the cytosol. MAR08522, no gene assigned. MetaNetX MNXR102877. Closed in the default model.
- 1-alkyl-2-lysoglycerol-3-phosphocholine + acetyl-CoA → 2-acetyl-1-alkyl-sn-glycero-3-phosphocholine + CoA in the cytosol. MAR08521, encoded by LPCAT2 or LPCAT1 or LPCAT4. KEGG R03437; MetaNetX MNXR102325. Closed in the default model.
- 2-acetyl-1-alkyl-sn-glycero-3-phosphocholine + H2O → 1-organyl-2-lyso-sn-glycero-3-phosphocholine + acetate + H+ in the cytosol. MAR07611 (EC 3.1.1.47), encoded by PAFAH1B1 or PAFAH1B3 or PAFAH2 or ASPG or PAFAH1B2. KEGG R04452; MetaNetX MNXR102323, MNXR108896. Closed in the default model.
- 1-organyl-2-lyso-sn-glycero-3-phosphocholine + acetyl-CoA → 2-acetyl-1-alkyl-sn-glycero-3-phosphocholine + CoA in the cytosol. MAR07613 (EC 2.3.1.67), encoded by LPCAT2 or LPCAT1. KEGG R03437; MetaNetX MNXR102325, MNXR108169. Closed in the default model.
- 2-acetyl-1-alkyl-sn-glycero-3-phosphocholine + H2O → 1-alkyl-2-lysoglycerol-3-phosphocholine + acetate + H+ in the cytosol. MAR08518 (EC 3.1.1.47), encoded by PAFAH1B1 or PAFAH1B3 or PAFAH2 or ASPG or PAFAH1B2. KEGG R04452; MetaNetX MNXR102323. Closed in the default model.
- 1-alkyl-2-lysoglycerol-3-phosphocholine + H2O → choline + H+ + 1-Alkyl-Sn-Glycerol 3-Phosphate in the cytosol. RE3378C (EC 1.14.14.1), no gene assigned. Closed in the default model.
- acetyl-CoA + 1-Alkyl-Sn-Glycerol 3-Phosphate ⇌ CoA + 1-Alkyl-2-Acetyl-Sn-Glycerol 3-Phosphate in the cytosol. RE3039C, no gene assigned.
- H2O + 1-Alkyl-2-Acetyl-Sn-Glycerol 3-Phosphate ⇌ 1-alkyl-2-acetyl-sn-glycerol + Pi in the cytosol. Alkylacetylglycerophosphatase (EC 3.1.3.59), no gene assigned. PMID 8786821.
- H2O + PC-LD pool → choline + H+ + phosphatidate-LD-PC pool in the Golgi apparatus. MAR08523 (EC 3.1.4.4), encoded by PLD1 or PLD3 or PLD2 or PLD4. KEGG R01310; MetaNetX MNXR102408. Closed in the default model.
- CTP + H+ + phosphatidate-LD-PI pool → PPi + CDP-diacylglycerol-LD-PI pool in the mitochondria. Phosphatidate Cytidylyltransferase (EC 2.7.7.41), encoded by CDS2 or CDS1. MetaNetX MNXR96563. Closed in the default model.
- 1,2-diacylglycerol-LD-TAG pool + ATP → ADP + H+ + phosphatidate-LD-TAG pool in the nucleus. Diacylglycerol Phosphate Kinase (Homo Sapiens) (EC 2.7.1.107), encoded by DGKZ or DGKI. MetaNetX MNXR97113. Closed in the default model.
- PE-LD pool + 3 SAM → 3 H+ + PC-LD pool + 3 SAH in the endoplasmic reticulum. Phosphatidylethanolamine N-Methyltransferase (EC 2.1.1.17), encoded by PEMT. PMID 9989271. MetaNetX MNXR102503. Closed in the default model.
- H2O + PC-LD pool → choline + H+ + phosphatidate-LD-PC pool in the endoplasmic reticulum. MAR08525 (EC 3.1.4.4), encoded by PLD1 or PLD3 or PLD2 or PLD4. KEGG R01310; MetaNetX MNXR102408. Closed in the default model.
- H+ + PS-LD pool → CO2 + PE-LD pool in the mitochondria. Phosphatidylserine Decarboxylase (EC 4.1.1.65), encoded by PISD. PMID 15052331, 9370338. MetaNetX MNXR103241.
- PE-LD pool + 3 SAM → 3 H+ + 3 SAH + PC-LD pool in the mitochondria. Phosphatidylethanolamine N-Methyltransferase (EC 2.1.1.17), encoded by PEMT. PMID 9989271. MetaNetX MNXR102503. Closed in the default model.
- H2O + PC-LD pool → choline + H+ + phosphatidate-LD-PC pool in the mitochondria. Choline Phosphatase (EC 3.1.4.4), encoded by PLD1. PMID 11481335, 8530346. MetaNetX MNXR102408. Closed in the default model.
- alkyl-glycerone-3-phosphate + H+ + NADPH → NADP+ + 1-Alkyl-Sn-Glycerol 3-Phosphate in the cytosol. Alcohol Dehydrogenase (NADP+) (EC 1.1.1.2), encoded by AKR1A1. PMID 3615425.

Genes: GK5, GK2, GK, GK3, CHPT1, CEPT1, GPD1, GPD1L, GPD2, GPAM, GPAT3, GPAT4, GPAT2, ABHD5, AGPAT4, MBOAT2, AGPAT5, AGPAT3, AGPAT2, MBOAT1, LCLAT1, AGPAT1, CDS2, CDS1, PGS1, CRLS1, PLPP1, LPIN2, PLPPR2, PLPPR4, PLPPR3, LPIN3, LPIN1, PLPP2, PLPP5, PLPP3, PLPP4, CDIPT, SELENOI, PISD, PTDSS2, PTDSS1, PLD1, PLD3, PLD2, PLD4, PLD6, PLA2G10, PLA2G3, PLA2G4C, PLA2G4A, PLA2G2D, PLA2G12A, PLA2G5, PLA2G12B, PLA2G2F, PLA2G4D, PLB1, PLA2G4F, JMJD7-PLA2G4B, PLA2G1B, PLAAT3, PLA2G6, PLA2G2C, PLA2G4E, PLA2G2A, PLA2G2E, PLA2G4B, LPCAT2, LPCAT3, LPCAT1, LPCAT4, LYPLA2, PNPLA6, PLA2G15, LGALS13, CLC, LYPLA1, PNPLA7, PNPLA8, ASPG, CLCF1, LCAT, GPCPD1, CHKB, CHKA, PCYT1B, PCYT1A, CHAT, ACHE, BCHE, ETNK1, ETNK2, PHOSPHO1, PCYT2, PEMT, CYP27A1, AKR1A1, AGPS, PAFAH1B1, PAFAH1B3, PAFAH2, PAFAH1B2, PLA2G7, TKFC, ENPP6, DGKZ, DGKI, PTPMT1